Lactobacillus brevis strain 3M004 (Tjmoutinho/Lactobacillus): Streptomycin biosynthesis
Organism: Levilactobacillus brevis
4 reactions and 5 genes.
The model file names no subsystems; reactions are grouped by the subsystem or pathway that their identifiers have in BiGG, VMH, KEGG or MetaCyc, so a group may be only a fragment of its pathway.

- dTDPglucose → H2O + dTDP-4-oxo-6-deoxy-D-glucose in the cytosol. dTDPglucose 4,6-hydro-lyase (EC 4.2.1.46), encoded by 1580_._128_._peg_._1483.
- H2O + Inositol 3-phosphate → Phosphate + L-Inositol in the cytosol. 1D-myo-Inositol 3-phosphate phosphohydrolase (EC 3.1.3.25), encoded by 1580_._128_._peg_._25.
- ATP + Streptomycin ⇌ ADP + Streptomycin 6-phosphate in the cytosol. ATP:streptomycin 6-phosphotransferase (EC 2.7.1.72), encoded by 1580_._128_._peg_._1535 or 1580_._128_._peg_._2357.
- ATP + D-Glucose ⇌ ADP + H+ + D-glucose-6-phosphate in the cytosol. ATP:D-glucose 6-phosphotransferase (EC 2.7.1.1, 2.7.1.2), encoded by 1580_._128_._peg_._403.

Genes: 1580_._128_._peg_._1483, 1580_._128_._peg_._25, 1580_._128_._peg_._1535, 1580_._128_._peg_._2357, 1580_._128_._peg_._403